# Carbapenem biosynthesis - Escherichia coli O26:H11 11368 (EHEC)
KEGG pathway eoj00332
Organism: Escherichia coli O26:H11 11368 (EHEC) (Prokaryotes > Bacteria > Enterobacteria > Escherichia)
The steps and any description are KEGG's general ones. This genome's genes are matched to them by orthology.
Class: Metabolism > Biosynthesis of other secondary metabolites

## Reactions
- L-Glutamate => L-Glutamyl 5-phosphate. ATP + L-Glutamate <=> ADP + L-Glutamyl 5-phosphate (R00239, EC 2.7.2.11). Catalysed by glutamate 5-kinase: proB (ECO26_0298).
- L-Glutamyl 5-phosphate => L-Glutamate 5-semialdehyde. L-Glutamate 5-semialdehyde + Orthophosphate + NADP+ <=> L-Glutamyl 5-phosphate + NADPH + H+ (R03313, EC 1.2.1.41). Catalysed by glutamate-5-semialdehyde dehydrogenase: proA (ECO26_0299).
